filtered-Reactions.tbl (DriesClose/Validation-PaRMMoSaHN): anteiso-branched-chain fatty acid biosynthesis
Organism: an organism or community that the file does not name
25 reactions and 6 genes.

- 2-Oxoglutarate + L-Leucine <-> L-Glutamate + 4MOP in the cytosol. L-Leucine:2-oxoglutarate aminotransferase (EC 2.6.1.42), encoded by NOEMGP_12645. KEGG R01090; MetaNetX MNXR96229.
- 2-Oxoglutarate + L-Valine <-> L-Glutamate + 3-Methyl-2-oxobutanoate in the cytosol. L-Valine:2-oxoglutarate aminotransferase (EC 2.6.1.42), encoded by NOEMGP_12645. KEGG R01214; MetaNetX MNXR96230.
- 2-Oxoglutarate + L-Isoleucine <-> L-Glutamate + 3MOP in the cytosol. L-Isoleucine:2-oxoglutarate aminotransferase (EC 2.6.1.42), encoded by NOEMGP_12645. KEGG R02199; MetaNetX MNXR96228.
- NAD + CoA + 3MOP -> CO2 + NADH + 2-Methylbutyryl-CoA in the cytosol. (S)-3-methyl-2-oxopentanoate:NAD+ 2-oxidoreductase (CoA-methylbutanoylating) (EC 1.2.1.25), encoded by NOEMGP_03850 or NOEMGP_05915. MetaNetX MNXR102174.
- NAD + CoA + 3-Methyl-2-oxobutanoate -> CO2 + NADH + Isobutyryl-CoA in the cytosol. 3-methyl-2-oxobutanoate:NAD+ oxidoreductase (CoA-mehtylpropanoylating) (EC 1.2.1.25), encoded by NOEMGP_03850 or NOEMGP_05915. KEGG R01210; MetaNetX MNXR102173.
- NAD + CoA + 4MOP -> CO2 + NADH + Isovaleryl-CoA in the cytosol. 4-methyl-2-oxopentanoate:NAD+ oxidoreductase (CoA-mehtylpropanoylating) (EC 1.2.1.25), encoded by NOEMGP_03850 or NOEMGP_05915. KEGG R01651; MetaNetX MNXR102172.
- NADP + R-3-hydroxypalmitoyl-acyl-carrierprotein- <-> H+ + NADPH + 3-oxohexadecanoyl-acp in the cytosol. (3R)-3-Hydroxypalmitoyl-[acyl-carrier-protein]:NADP+ oxidoreductase (EC 1.1.1.100), encoded by NOEMGP_14435. KEGG R04543; MetaNetX MNXR94946.
- NADP + D-3-Hydroxyhexanoyl-[acp] <-> H+ + NADPH + 3-Oxohexanoyl-[acp] in the cytosol. (3R)-3-Hydroxyhexanoyl-[acyl-carrier-protein]:NADP+ oxidoreductase (EC 1.1.1.100), encoded by NOEMGP_14435. KEGG R04953; MetaNetX MNXR94952.
- NADP + (R)-3-Hydroxybutanoyl-[acyl-carrier protein] <-> H+ + NADPH + Acetoacetyl-ACP in the cytosol. (3R)-3-Hydroxybutanoyl-[acyl-carrier protein]:NADP+ oxidoreductase (EC 1.1.1.100), encoded by NOEMGP_14435. KEGG R04533; MetaNetX MNXR94951.
- NADP + D-3-Hydroxydodecanoyl-[acp] <-> H+ + NADPH + 3-oxododecanoyl-acp in the cytosol. (3R)-3-Hydroxydodecanoyl-[acyl-carrier-protein]:NADP+ oxidoreductase (EC 1.1.1.100), encoded by NOEMGP_14435. KEGG R04964; MetaNetX MNXR94942.
- NADP + (R)-3-Hydroxyoctanoyl-[acyl-carrier protein] <-> H+ + NADPH + 3-oxooctanoyl-acp in the cytosol. (3R)-3-Hydroxyoctanoyl-[acyl-carrier-protein]:NADP+ oxidoreductase (EC 1.1.1.100), encoded by NOEMGP_14435. KEGG R04536; MetaNetX MNXR94953.
- NADP + HMA <-> H+ + NADPH + 3-oxotetradecanoyl-acp in the cytosol. (3R)-3-Hydroxytetradecanoyl-[acyl-carrier-protein]:NADP+ oxidoreductase (EC 1.1.1.100), encoded by NOEMGP_14435. KEGG R04566; MetaNetX MNXR94944.
- H+ + Octanoyl-ACP + Malonyl-acyl-carrierprotein- -> CO2 + 3-oxodecanoyl-acp + ACP in the cytosol. Octanoyl-[acyl-carrier protein]:malonyl-[acyl-carrier-protein] C-acyltransferase (decarboxylating) (EC 2.3.1.179, 2.3.1.41), encoded by NOEMGP_14415 or NOEMGP_14440. KEGG R04960; MetaNetX MNXR109251.
- H+ + NADPH + 3-oxodecanoyl-acp -> NADP + (R)-3-Hydroxydecanoyl-[acyl-carrier protein] in the cytosol. (3R)-3-Hydroxydecanoyl-[acyl-carrier-protein]:NADP+ oxidoreductase (EC 1.1.1.100), encoded by NOEMGP_14435. KEGG R04534; MetaNetX MNXR94941.
- H+ + Malonyl-acyl-carrierprotein- + Myristoyl-ACP -> CO2 + 3-oxohexadecanoyl-acp + ACP in the cytosol. Tetradecanoyl-[acyl-carrier protein]:malonyl-[acyl-carrier-protein] C-acyltransferase (decarboxylating) (EC 2.3.1.179, 2.3.1.41), encoded by NOEMGP_14415 or NOEMGP_14440. KEGG R04968; MetaNetX MNXR109257.
- H+ + Malonyl-acyl-carrierprotein- + Dodecanoyl-ACP -> CO2 + 3-oxotetradecanoyl-acp + ACP in the cytosol. dodecanoyl-[acyl-carrier-protein]:malonyl-[acyl-carrier-protein] C-acyltransferase (decarboxylating) (EC 2.3.1.179, 2.3.1.41), encoded by NOEMGP_14415 or NOEMGP_14440. KEGG R04726; MetaNetX MNXR109082.
- H+ + Malonyl-acyl-carrierprotein- + Butyryl-ACP -> CO2 + 3-Oxohexanoyl-[acp] + ACP in the cytosol. butyryl-[acyl-carrier protein]:malonyl-[acyl-carrier-protein] C-acyltransferase (decarboxylating) (EC 2.3.1.179, 2.3.1.41), encoded by NOEMGP_14415 or NOEMGP_14440. KEGG R04952; MetaNetX MNXR109245.
- H+ + Malonyl-acyl-carrierprotein- + Acetyl-ACP -> CO2 + Acetoacetyl-ACP + ACP in the cytosol. Acyl-[acyl-carrier-protein]:malonyl-[acyl-carrier-protein] C-acyltransferase (decarboxylating) (EC 2.3.1.179, 2.3.1.41), encoded by NOEMGP_14415 or NOEMGP_14440. KEGG R04355; MetaNetX MNXR100912.
- H+ + Malonyl-acyl-carrierprotein- + Decanoyl-ACP -> CO2 + 3-oxododecanoyl-acp + ACP in the cytosol. Decanoyl-[acyl-carrier protein]:malonyl-[acyl-carrier-protein] C-acyltransferase (decarboxylating) (EC 2.3.1.179, 2.3.1.41), encoded by NOEMGP_14415 or NOEMGP_14440. KEGG R04963; MetaNetX MNXR109254.
- H+ + Malonyl-acyl-carrierprotein- + Hexanoyl-ACP -> CO2 + 3-oxooctanoyl-acp + ACP in the cytosol. hexanoyl-[acyl-carrier protein]:malonyl-[acyl-carrier-protein] C-acyltransferase (decarboxylating) (EC 2.3.1.179, 2.3.1.41), encoded by NOEMGP_14415 or NOEMGP_14440. KEGG R04957; MetaNetX MNXR109248.
- H+ + NADPH + 3-oxo-cis-dodec-5-enoyl-[acyl-carrier protein] <-> NADP + (R)-3-hydroxy-cis-dodec-5-enoyl-[acyl-carrier protein] in the cytosol. 3-oxoacyl-[acyl-carrier-protein] reductase (n-C12:1) (EC 1.1.1.100), encoded by NOEMGP_14435.
- H+ + NADPH + 3-oxo-cis-myristol-7-eoyl-[acyl-carrier protein] <-> NADP + (R)-3-hydroxy-cis-myristol-7-eoyl-[acyl-carrier protein] in the cytosol. 3-oxoacyl-[acyl-carrier-protein] reductase (n-C14:1) (EC 1.1.1.100), encoded by NOEMGP_14435.
- H+ + NADPH + 3-oxo-cis-palm-9-eoyl-[acyl-carrier protein] <-> NADP + (R)-3-hydroxy-cis-palm-9-eoyl-[acyl-carrier protein] in the cytosol. 3-oxoacyl-[acyl-carrier-protein] reductase (n-C16:1) (EC 1.1.1.100), encoded by NOEMGP_14435.
- H+ + NADPH + 3-Oxooctadecanoyl-[acyl-carrier protein] <-> NADP + R-3-Hydroxyoctadecanoyl-acyl-carrierprotein- in the cytosol. 3-oxoacyl-[acyl-carrier-protein] reductase (n-C18:0) (EC 1.1.1.100), encoded by NOEMGP_14435.
- H+ + NADPH + 3-oxo-cis-vacc-11-enoyl-[acyl-carrier protein] <-> NADP + (R)-3-hydroxy-cis-vacc-11-enoyl-[acyl-carrier protein] in the cytosol. 3-oxoacyl-[acyl-carrier-protein] reductase (n-C18:1) (EC 1.1.1.100), encoded by NOEMGP_14435.

Genes: NOEMGP_12645, NOEMGP_03850, NOEMGP_05915, NOEMGP_14435, NOEMGP_14415, NOEMGP_14440